Starch and sucrose metabolism - Campylobacter concisus ATCC 33237
KEGG pathway ccoc00500
Organism: Campylobacter concisus ATCC 33237 (Prokaryotes > Bacteria > Campylobacterota > Campylobacter)
Projected from a reference pathway through KEGG orthologs, so not all of it need apply to this organism.
Class: Metabolism > Carbohydrate metabolism

[Reactions]
  D-Glucose 1-phosphate => UDP-glucose. UTP + D-Glucose 1-phosphate <=> Diphosphate + UDP-glucose (R00289, EC 2.7.7.9). Catalysed by UTP--glucose-1-phosphate uridylyltransferase: galU (CCON33237_1356).
  D-Glucose 1-phosphate <=> D-Glucose 6-phosphate (R08639, EC 5.4.2.2). Catalysed by phosphomannomutase / phosphoglucomutase: CCON33237_1181.
  D-Glucose 1-phosphate => CDP-glucose. CTP + D-Glucose 1-phosphate <=> Diphosphate + CDP-glucose (R00956, EC 2.7.7.33). Catalysed by glucose-1-phosphate cytidylyltransferase: CCON33237_0119.
  D-Glucose 6-phosphate <=> D-Fructose 6-phosphate (R00771, EC 5.3.1.9). Catalysed by glucose-6-phosphate isomerase: pgi (CCON33237_1355).
